EMBL GEMs Synergistes jonesii 78 1: Amino Acid Metabolism
Organism: Synergistes jonesii 78 1
4 reactions and 4 genes.
The model file names no subsystems; reactions are grouped by the subsystem or pathway that their identifiers have in BiGG, VMH, KEGG or MetaCyc, so a group may be only a fragment of its pathway.

1. L-alanine dehydrogenase (ALAD_L), EC 1.4.1.1
   L-Alanine + H2O + NAD+ → H+ + NADH + Ammonium + Pyruvate  (cytosol)
   Genes: EH55_RS11940

2. Ornithine transacetylase (ORNTAC), EC 2.3.1.35
   N2-Acetyl-L-ornithine + L-Glutamate ⇌ N-Acetyl-L-glutamate + Ornithine  (cytosol)
   Genes: EH55_RS07850

3. Phenylacetate-CoA ligase (hydroxyphenylacetate) (PACCOAL2), EC 6.2.1.-
   ATP + CoA + 4-Hydroxyphenylacetate → AMP + Diphosphate + 4 Hydroxyphenylacetyl CoA C29H42N7O18P3S  (cytosol)
   Genes: EH55_RS00440 or EH55_RS06100

4. Phenylacetate-CoA ligase (indoleacetate) (PACCOAL3)
   ATP + CoA + Indole 3 acetate → AMP + Diphosphate + S-2-(indol-3-yl)acetyl-CoA  (cytosol)
   Genes: EH55_RS00440 or EH55_RS06100

Genes: EH55_RS11940, EH55_RS07850, EH55_RS00440, EH55_RS06100